AGORA 1.03 Ruminococcus obeum A2-162: CoA synthesis
Organism: Ruminococcus obeum A2-162
8 reactions and 6 genes.

reaction | equation | compartment | EC | gene rule | PMID
ACPS1: acyl-carrier protein synthase | apoprotein + Coenzyme A → acyl carrier protein + proton + adenosine 3,5-bismonophosphate(4-) | cytosol | 2.7.8.7 | - | -
DPRr: 2 dehydropantoate 2 reductase | 2-Dehydropantoate + proton + Nicotinamide adenine dinucleotide phosphate - reduced ⇌ Nicotinamide adenine dinucleotide phosphate + (R)-Pantoate | cytosol | - | 657314.3.peg.175 or 657314.3.peg.3003 | -
PNTK: Pantothenate Kinase | ATP + (R)-Pantothenate → D-4-Phosphopantothenate + ADP + proton | cytosol | 2.7.1.33 | 657314.3.peg.2918 | -
PPNCL3: Phosphopantothenate-Cysteine Ligase | D-4-Phosphopantothenate + ATP + L-cysteine → N-((R)-4-Phosphopantothenoyl)-L-cysteine + AMP + proton + Diphosphate | cytosol | 6.3.2, 6.3.2.5 | 657314.3.peg.2920 | -
PPCDC: Phosphopantothenoylcysteine Decarboxylase | N-((R)-4-Phosphopantothenoyl)-L-cysteine + proton → carbon dioxide + Pantetheine 4-phosphate | cytosol | 4.1.1.36 | 657314.3.peg.2920 | -
PTPAT: Phosphopantetheine Adenylyltransferase (Ec 2.7.7.3) | ATP + proton + Pantetheine 4-phosphate → Dephospho-CoA + Diphosphate | cytosol | - | 657314.3.peg.2461 | -
DPCOAK: Dephospho Coenzyme A Kinase | ATP + Dephospho-CoA → ADP + Coenzyme A + proton | cytosol | 2.7.1.24 | 657314.3.peg.2322 | -
r0671: (R)-4-Phosphopantothenate:L-Cysteine Ligase Ec:6.3.2.5 | D-4-Phosphopantothenate + CTP + L-cysteine → N-((R)-4-Phosphopantothenoyl)-L-cysteine + CMP + proton + Diphosphate | cytosol | - | 657314.3.peg.2920 | -